Aromatic Compound degradation in Sediminibacterium salmoneum NBRC 103935
Subsystem of EMBL GEMs Sediminibacterium salmoneum NBRC 103935, a genome-scale metabolic model of Sediminibacterium salmoneum NBRC 103935. It holds 8 reactions and 3 genes.
The model file names no subsystems; reactions are grouped by the subsystem or pathway that their identifiers have in BiGG, VMH, KEGG or MetaCyc, so a group may be only a fragment of its pathway.

1. 3-hydroxypimeloyl-CoA dehydrogenase, EC 1.1.1.35
   NAD+ + 3-Hydroxypimelyl-CoA <=> H+ + NADH + 3-Oxopimeloyl-CoA  (cytosol)
   Genes: WP_026763047.1

2. Oxopimelylcoa:glutarylcoa acyltransferase, EC 2.3.1.16
   CoA + 3-Oxopimeloyl-CoA <=> Acetyl-CoA + 5 H+ + Glutaryl-CoA  (cytosol)
   Genes: WP_026764216.1

3. 6-oxo-cyclohex-1-ene-carbonyl-CoA hydrolase, EC 3.7.1.21
   3-Hydroxypimelyl-CoA => 4 H+ + 2 H2O + 6-oxocyclohex-1-ene-1-carboxyl-CoA  (cytosol)

4. 6-hydroxycyclohex-1-ene-1-carbonyl CoA dehydrogenase, EC 1.1.1.368
   NAD+ + 6-Hydroxycyclohex-1-ene-1-carboxyl-CoA <=> 5 H+ + NADH + 6-oxocyclohex-1-ene-1-carboxyl-CoA  (cytosol)

5. Succinyl:benzoate CoA transferase
   4 H+ + Succinyl-CoA + Benzoate <=> Succinate + Benzoyl-CoA  (cytosol)
   Genes: WP_026763967.1

6. BenzoylCoA reductase (Ech associated, periplasm) 6 protons
   6 H+ [periplasm] + Benzoyl-CoA [cytosol] + Ferredoxin (reduced form 4:2) [cytosol] <=> 4 H+ [cytosol] + Cyclohexa-1,5-dienecarbonyl-CoA [cytosol] + Ferredoxin (oxidized form 4:2) [cytosol]

7. Cyclohexa-1,5-dienecarbonyl-CoA hydro-lyase, EC 4.2.1.100
   H2O + Cyclohexa-1,5-dienecarbonyl-CoA <=> 6-Hydroxycyclohex-1-ene-1-carboxyl-CoA  (cytosol)

8. Succinyl:4-hydroxybenzoate CoA transferase
   4-Hydroxybenzoate + Succinyl-CoA <=> Succinate + 4 hydroxybenoyl CoA  (cytosol)
   Genes: WP_026763967.1